Ascorbate and aldarate metabolism in Lacticaseibacillus rhamnosus
Subsystem of Lactobacillus rhamnosus strain 24 (Tjmoutinho/Lactobacillus), a genome-scale metabolic model of Lacticaseibacillus rhamnosus. It holds 3 reactions and 3 genes.
The model file names no subsystems; reactions are grouped by the subsystem or pathway that their identifiers have in BiGG, VMH, KEGG or MetaCyc, so a group may be only a fragment of its pathway.

1. galactarate hydro-lyase (5-dehydro-4-deoxy-D-glucarate-forming), EC 4.2.1.42
   D-Mucic acid => H2O + 5-Dehydro-4-deoxy-D-glucarate  (cytosol)
   Genes: 47715__SBML_DOTCSBML_DOT__peg_._2227

2. L-ascorbate 6-phosphate lactonase, EC 3.1.1.-
   H2O + L-Ascorbate 6-phosphate => 3-keto-L-gulonate-6-phosphate  (cytosol)
   Genes: 47715__SBML_DOTCSBML_DOT__peg_._2633

3. rxn07493, EC 2.7.7.-, 2.7.7.69
   Phosphate + H+ + GDP-L-galactose <=> GDP + L-Galactose 1-phosphate  (cytosol)
   Genes: 47715__SBML_DOTCSBML_DOT__peg_._1610